784.27 (emmamglass/PATHGENN): Glutathione metabolism
Organism: Orientia tsutsugamushi
3 reactions and 3 genes.
The model file names no subsystems; reactions are grouped by the subsystem or pathway that their identifiers have in BiGG, VMH, KEGG or MetaCyc, so a group may be only a fragment of its pathway.
The model names genes by KEGG entries, such as tig:THII_3486. These are probably homologs, not this organism's own genes.

1. Cytosol Aminopeptidase (rxn31689_c), EC 3.4.11.1, 3.4.11.2, 3.4.11.23
   R-S-Cysteinylglycine + H2O ⇌ Glycine + R-S-Alanine  (cytosol)
   Genes: tig:THII_3486 or ott:OTT_0601

2. L-cysteinylglycine dipeptidase (rxn32991_c), EC 3.4.11.1, 3.4.11.2, 3.4.11.23
   Cys-Gly + H2O ⇌ L-Cysteine + Glycine  (cytosol)
   Genes: tig:THII_3486 or ott:OTT_0601

3. Isocitrate Dehydrogenase (Nadp+) (rxn33806_c), EC 1.1.1.42
   NADP + Isocitrate → NADPH + CO2 + 2-Oxoglutarate  (cytosol)
   Genes: ott:OTT_1639

Genes: tig:THII_3486, ott:OTT_0601, ott:OTT_1639